One subsystem of EMBL GEMs Bacillus amyloliquefaciens DSM 7, a genome-scale metabolic model of Bacillus amyloliquefaciens DSM 7: 19 reactions and 16 genes.
The model file names no subsystems; reactions are grouped by the subsystem or pathway that their identifiers have in BiGG, VMH, KEGG or MetaCyc, so a group may be only a fragment of its pathway.

1. 3-hydroxyisobutyryl-CoA hydrolase, EC 3.1.2.4
   H2O + (S)-3-Hydroxyisobutyryl-CoA -> Coenzyme A + H+ + 3-Hydroxy-2-methylpropanoate  (cytosol)

2. Acetolactate synthase, EC 2.2.1.6
   H+ + 2 Pyruvate -> (S)-2-Acetolactate + CO2  (cytosol)
   Genes: WP_041481680.1 or (WP_013353088.1 and WP_014470788.1)

3. Ketol-acid reductoisomerase (2,3-dihydroxy-3-methylbutanoate), EC 1.1.1.86
   (R)-2,3-Dihydroxy-3-methylbutanoate + Nicotinamide adenine dinucleotide phosphate <-> (S)-2-Acetolactate + H+ + Nicotinamide adenine dinucleotide phosphate - reduced  (cytosol)
   Genes: ilvC

4. Acyl CoA dehydrogenase  isobutyryl CoA, EC 1.3.99.2
   O2 + 2 Isobutyryl-CoA -> 2 H2O + 2 2-Methylprop-2-enoyl-CoA  (cytosol)
   Genes: WP_013351083.1 or WP_013352472.1 or WP_013353538.1

5. Dihydroxy-acid dehydratase (2,3-dihydroxy-3-methylbutanoate), EC 4.2.1.9
   (R)-2,3-Dihydroxy-3-methylbutanoate -> 3-Methyl-2-oxobutanoate + H2O  (cytosol)
   Genes: WP_013352606.1

6. 2-isopropylmalate synthase, EC 2.3.3.13
   3-Methyl-2-oxobutanoate + Acetyl-CoA + H2O -> 3-Carboxy-3-hydroxy-4-methylpentanoate + Coenzyme A + H+  (cytosol)
   Genes: WP_014470787.1

7. 2-isopropylmalate hydratase, EC 4.2.1.33
   2-Isopropylmaleate + H2O <-> 3-Carboxy-3-hydroxy-4-methylpentanoate  (cytosol)
   Genes: WP_013353084.1 and WP_013353085.1

8. Valine dehydrogenase, EC 1.4.1.23, 1.4.1.9
   H2O + Nicotinamide adenine dinucleotide + L-Valine <-> 3-Methyl-2-oxobutanoate + H+ + Nicotinamide adenine dinucleotide - reduced + Ammonium  (cytosol)
   Genes: WP_013352804.1

9. Valine transaminase, EC 2.6.1.6
   2-Oxoglutarate + L-Valine <-> 3-Methyl-2-oxobutanoate + L-Glutamate  (cytosol)
   Genes: WP_041481589.1 or WP_041481746.1

10. Isoleucine transaminase, EC 2.6.1.42
   2-Oxoglutarate + L-Isoleucine <-> (S)-3-Methyl-2-oxopentanoate + L-Glutamate  (cytosol)
   Genes: WP_041481589.1 or WP_041481746.1

11. Leucine transaminase, EC 2.6.1.67
   2-Oxoglutarate + L-Leucine <-> 4-Methyl-2-oxopentanoate + L-Glutamate  (cytosol)
   Genes: WP_041481589.1 or WP_041481746.1

12. L leucine dehydrogenase, EC 1.4.1.9
   H2O + L-Leucine + Nicotinamide adenine dinucleotide <-> 4-Methyl-2-oxopentanoate + H+ + Nicotinamide adenine dinucleotide - reduced + Ammonium  (cytosol)
   Genes: WP_013352804.1

13. 3-isopropylmalate dehydrogenase, EC 1.1.1.85
   3-Carboxy-2-hydroxy-4-methylpentanoate + Nicotinamide adenine dinucleotide -> 3-Carboxy-4-methyl-2-oxopentanoate + H+ + Nicotinamide adenine dinucleotide - reduced  (cytosol)
   Genes: WP_013353086.1

14. 2-Oxo-4-methyl-3-carboxypentanoate decarboxylation, EC 1.1.1.85
   3-Carboxy-4-methyl-2-oxopentanoate + H+ -> 4-Methyl-2-oxopentanoate + CO2  (cytosol)
   Genes: none (spontaneous)

15. 3-isopropylmalate dehydratase, EC 4.2.1.33
   3-Carboxy-2-hydroxy-4-methylpentanoate <-> 2-Isopropylmaleate + H2O  (cytosol)
   Genes: WP_013353084.1 and WP_013353085.1

16. L-threonine deaminase, EC 4.3.1.19
   L-Threonine -> 2-Oxobutanoate + Ammonium  (cytosol)
   Genes: WP_013352597.1

17. 2-aceto-2-hydroxybutanoate synthase, EC 2.2.1.6
   2-Oxobutanoate + H+ + Pyruvate -> (S)-2-Aceto-2-hydroxybutanoate + CO2  (cytosol)
   Genes: WP_041481680.1 or (WP_013353088.1 and WP_014470788.1)

18. Ketol-acid reductoisomerase (2-Acetolactate), EC 1.1.1.86
   (S)-2-Aceto-2-hydroxybutanoate + H+ + Nicotinamide adenine dinucleotide phosphate - reduced <-> (R)-2,3-Dihydroxy-3-methylpentanoate + Nicotinamide adenine dinucleotide phosphate  (cytosol)
   Genes: ilvC

19. Dihydroxy-acid dehydratase (2,3-dihydroxy-3-methylpentanoate), EC 4.2.1.9
   (R)-2,3-Dihydroxy-3-methylpentanoate -> (S)-3-Methyl-2-oxopentanoate + H2O  (cytosol)
   Genes: WP_013352606.1

Subsystem: Valine, leucine, and isoleucine metabolism